TCA cycle VIII (helicobacter) in Clostridium sp. HGF2
Subsystem of Generated by homology with MetaCyc database (JunGeng/Microbiota-D3), a genome-scale metabolic model of Clostridium sp. HGF2. It holds 4 reactions and 3 genes.

reaction | equation | compartment | EC | gene rule | PMID
FUMHYDR-RXN: fumarase;fumarate hydratase;fumarase C;fumarase A;fumarase B | (S)-malate <-> fumarate + H2O | system | 4.2.1.2 | WP_008819108.1 | -
CITSYN-RXN: citrate synthase | acetyl-CoA + oxaloacetate + H2O -> citrate + CoA + H+ | system | 2.3.3.16, 2.3.3.1 | WP_008817817.1 | -
ACONITATEDEHYDR-RXN: citrate hydro-lyase;citrate dehydratase;citrate hydro-lyase (cis-aconitate-forming);aconitase;aconitate hydratase;Cytoplasmic aconitate hydratase | citrate <-> cis-aconitate + H2O | system | - | WP_009588248.1 | -
ACONITATEHYDR-RXN: D-threo-isocitrate hydro-lyase (cis-aconitate-forming);aconitate hydratase;aconitase | cis-aconitate + H2O <-> D-threo-isocitrate | system | - | WP_009588248.1 | -